Pantothenate and CoA biosynthesis in Homo sapiens
Subsystem of ecModel_batch (SysBioChalmers/EnzymeConstrained_humanModels), a genome-scale metabolic model of Homo sapiens. It holds 47 reactions and 11 genes.

1. (No1)
   apo-[ACP] [cytosol] + CoA [cytosol] + 9.9206e-05 prot_Q9NRN7 [extracellular] => [ACP] [cytosol] + PAP [cytosol]
   Genes: AASDHPPT

2. (arm)
   ATP + pantetheine => pmet_HMR_4715  (mitochondria)
   Genes: PANK3 or PANK2 or PANK1 or PANK4

3. (No1)
   0.00013103 prot_Q9H999 [extracellular] + pmet_HMR_4715 [mitochondria] => ADP [mitochondria] + H+ [mitochondria] + phosphopantetheine [mitochondria]
   Genes: PANK3

4. (No1)
   ATP [mitochondria] + H+ [mitochondria] + phosphopantetheine [mitochondria] + 6.109e-05 prot_Q13057 [extracellular] => dephospho-CoA [mitochondria] + PPi [mitochondria]
   Genes: COASY

5. (No1)
   ATP [mitochondria] + dephospho-CoA [mitochondria] + 6.109e-05 prot_Q13057 [extracellular] => ADP [mitochondria] + CoA [mitochondria] + H+ [mitochondria]
   Genes: COASY

6. (No2)
   0.00013103 prot_Q9BZ23 [extracellular] + pmet_HMR_4715 [mitochondria] => ADP [mitochondria] + H+ [mitochondria] + phosphopantetheine [mitochondria]
   Genes: PANK2

7. (No3)
   0.00013103 prot_Q8TE04 [extracellular] + pmet_HMR_4715 [mitochondria] => ADP [mitochondria] + H+ [mitochondria] + phosphopantetheine [mitochondria]
   Genes: PANK1

8. (No4)
   0.00013103 prot_Q9NVE7 [extracellular] + pmet_HMR_4715 [mitochondria] => ADP [mitochondria] + H+ [mitochondria] + phosphopantetheine [mitochondria]
   Genes: PANK4

9. (arm)
   ATP + pantothenate => pmet_HMR_4718  (cytosol)
   Genes: PANK3 or PANK2 or PANK1 or PANK4

10. (No1)
   0.00013103 prot_Q9H999 [extracellular] + pmet_HMR_4718 [cytosol] => ADP [cytosol] + D-4-phosphopantothenate [cytosol] + H+ [cytosol]
   Genes: PANK3

11. (No1)
   CTP [cytosol] + cysteine [cytosol] + D-4-phosphopantothenate [cytosol] + 0.00052411 prot_Q9HAB8 [extracellular] => (R)-4-phosphopantothenoyl-cysteine [cytosol] + CMP [cytosol] + H+ [cytosol] + PPi [cytosol]
   Genes: PPCS

12. (No1)
   (R)-4-phosphopantothenoyl-cysteine [cytosol] + H+ [cytosol] + 9.5785e-05 prot_Q96CD2 [extracellular] => CO2 [cytosol] + phosphopantetheine [cytosol]
   Genes: PPCDC

13. (No1)
   ATP [cytosol] + H+ [cytosol] + phosphopantetheine [cytosol] + 6.109e-05 prot_Q13057 [extracellular] => dephospho-CoA [cytosol] + PPi [cytosol]
   Genes: COASY

14. (No1)
   ATP [cytosol] + dephospho-CoA [cytosol] + 6.109e-05 prot_Q13057 [extracellular] => ADP [cytosol] + CoA [cytosol] + H+ [cytosol]
   Genes: COASY

15. (No1)
   dephospho-CoA [cytosol] + H2O [cytosol] + 4.2735e-07 prot_P22413 [extracellular] => AMP [cytosol] + 2 H+ [cytosol] + phosphopantetheine [cytosol]
   Genes: ENPP1

16. (reversible) (No1)
   dephospho-CoA [cytosol] + PPi [cytosol] + 5.7238e-05 prot_Q13057 [extracellular] => ATP [cytosol] + H+ [cytosol] + phosphopantetheine [cytosol]
   Genes: COASY

17. (arm)
   (R)-4-phosphopantothenoyl-cysteine + ADP + H+ => pmet_HMR_4730  (cytosol)
   Genes: PANK3 or PANK2 or PANK1 or PANK4

18. (No1)
   1.0927 prot_Q9H999 [extracellular] + pmet_HMR_4730 [cytosol] => ATP [cytosol] + N-pantothenoylcysteine [cytosol]
   Genes: PANK3

19. (No1)
   H+ [cytosol] + N-pantothenoylcysteine [cytosol] + 2.1044e-05 prot_Q92947 [extracellular] => CO2 [cytosol] + pantetheine [cytosol]
   Genes: GCDH

20. (arm)
   ATP + pantetheine => pmet_HMR_4714  (cytosol)
   Genes: PANK3 or PANK2 or PANK1 or PANK4

21. (No1)
   pmet_HMR_4714 [cytosol] + 0.00013103 prot_Q9H999 [extracellular] => ADP [cytosol] + H+ [cytosol] + phosphopantetheine [cytosol]
   Genes: PANK3

22. (No2)
   pmet_HMR_4714 [cytosol] + 0.00013103 prot_Q9BZ23 [extracellular] => ADP [cytosol] + H+ [cytosol] + phosphopantetheine [cytosol]
   Genes: PANK2

23. (No3)
   pmet_HMR_4714 [cytosol] + 0.00013103 prot_Q8TE04 [extracellular] => ADP [cytosol] + H+ [cytosol] + phosphopantetheine [cytosol]
   Genes: PANK1

24. (No4)
   pmet_HMR_4714 [cytosol] + 0.00013103 prot_Q9NVE7 [extracellular] => ADP [cytosol] + H+ [cytosol] + phosphopantetheine [cytosol]
   Genes: PANK4

25. (reversible) (arm)
   ATP + N-pantothenoylcysteine => pmet_HMR_4730_REV  (cytosol)
   Genes: PANK3 or PANK2 or PANK1 or PANK4

26. (reversible) (No1)
   0.00013103 prot_Q9H999 [extracellular] + pmet_HMR_4730_REV [cytosol] => (R)-4-phosphopantothenoyl-cysteine [cytosol] + ADP [cytosol] + H+ [cytosol]
   Genes: PANK3

27. (reversible) (No2)
   0.00013103 prot_Q9BZ23 [extracellular] + pmet_HMR_4730_REV [cytosol] => (R)-4-phosphopantothenoyl-cysteine [cytosol] + ADP [cytosol] + H+ [cytosol]
   Genes: PANK2

28. (reversible) (No3)
   0.00013103 prot_Q8TE04 [extracellular] + pmet_HMR_4730_REV [cytosol] => (R)-4-phosphopantothenoyl-cysteine [cytosol] + ADP [cytosol] + H+ [cytosol]
   Genes: PANK1

29. (reversible) (No4)
   0.00013103 prot_Q9NVE7 [extracellular] + pmet_HMR_4730_REV [cytosol] => (R)-4-phosphopantothenoyl-cysteine [cytosol] + ADP [cytosol] + H+ [cytosol]
   Genes: PANK4

30. (No2)
   1.0927 prot_Q9BZ23 [extracellular] + pmet_HMR_4730 [cytosol] => ATP [cytosol] + N-pantothenoylcysteine [cytosol]
   Genes: PANK2

31. (No3)
   1.0927 prot_Q8TE04 [extracellular] + pmet_HMR_4730 [cytosol] => ATP [cytosol] + N-pantothenoylcysteine [cytosol]
   Genes: PANK1

32. (No4)
   1.0927 prot_Q9NVE7 [extracellular] + pmet_HMR_4730 [cytosol] => ATP [cytosol] + N-pantothenoylcysteine [cytosol]
   Genes: PANK4

33. (No2)
   0.00013103 prot_Q9BZ23 [extracellular] + pmet_HMR_4718 [cytosol] => ADP [cytosol] + D-4-phosphopantothenate [cytosol] + H+ [cytosol]
   Genes: PANK2

34. (No3)
   0.00013103 prot_Q8TE04 [extracellular] + pmet_HMR_4718 [cytosol] => ADP [cytosol] + D-4-phosphopantothenate [cytosol] + H+ [cytosol]
   Genes: PANK1

35. (No4)
   0.00013103 prot_Q9NVE7 [extracellular] + pmet_HMR_4718 [cytosol] => ADP [cytosol] + D-4-phosphopantothenate [cytosol] + H+ [cytosol]
   Genes: PANK4

36. (No1)
   CoA [lysosome] + H2O [lysosome] + 1.1574e-06 prot_P11117 [extracellular] => dephospho-CoA [lysosome] + Pi [lysosome]
   Genes: ACP2

37. (arm)
   (R)-4-phosphopantothenoyl-cysteine + ADP + H+ => pmet_HMR_4731  (mitochondria)
   Genes: PANK3 or PANK2 or PANK1 or PANK4

38. (No1)
   1.0927 prot_Q9H999 [extracellular] + pmet_HMR_4731 [mitochondria] => ATP [mitochondria] + N-pantothenoylcysteine [mitochondria]
   Genes: PANK3

39. (reversible) (arm)
   ATP + N-pantothenoylcysteine => pmet_HMR_4731_REV  (mitochondria)
   Genes: PANK3 or PANK2 or PANK1 or PANK4

40. (reversible) (No1)
   0.00013103 prot_Q9H999 [extracellular] + pmet_HMR_4731_REV [mitochondria] => (R)-4-phosphopantothenoyl-cysteine [mitochondria] + ADP [mitochondria] + H+ [mitochondria]
   Genes: PANK3

41. (No1)
   (R)-4-phosphopantothenoyl-cysteine [mitochondria] + H+ [mitochondria] + 9.5785e-05 prot_Q96CD2 [extracellular] => CO2 [mitochondria] + phosphopantetheine [mitochondria]
   Genes: PPCDC

42. (reversible) (No2)
   0.00013103 prot_Q9BZ23 [extracellular] + pmet_HMR_4731_REV [mitochondria] => (R)-4-phosphopantothenoyl-cysteine [mitochondria] + ADP [mitochondria] + H+ [mitochondria]
   Genes: PANK2

43. (reversible) (No3)
   0.00013103 prot_Q8TE04 [extracellular] + pmet_HMR_4731_REV [mitochondria] => (R)-4-phosphopantothenoyl-cysteine [mitochondria] + ADP [mitochondria] + H+ [mitochondria]
   Genes: PANK1

44. (reversible) (No4)
   0.00013103 prot_Q9NVE7 [extracellular] + pmet_HMR_4731_REV [mitochondria] => (R)-4-phosphopantothenoyl-cysteine [mitochondria] + ADP [mitochondria] + H+ [mitochondria]
   Genes: PANK4

45. (No2)
   1.0927 prot_Q9BZ23 [extracellular] + pmet_HMR_4731 [mitochondria] => ATP [mitochondria] + N-pantothenoylcysteine [mitochondria]
   Genes: PANK2

46. (No3)
   1.0927 prot_Q8TE04 [extracellular] + pmet_HMR_4731 [mitochondria] => ATP [mitochondria] + N-pantothenoylcysteine [mitochondria]
   Genes: PANK1

47. (No4)
   1.0927 prot_Q9NVE7 [extracellular] + pmet_HMR_4731 [mitochondria] => ATP [mitochondria] + N-pantothenoylcysteine [mitochondria]
   Genes: PANK4

Genes: COASY, AASDHPPT, PANK3, PANK2, PANK1, PANK4, GCDH, PPCS, PPCDC, ENPP1, ACP2